One subsystem of AGORA2 Clostridium botulinum Bf, a genome-scale metabolic model of Clostridium botulinum Bf, version 2.01: 22 reactions and 38 genes.

reaction | equation | compartment | EC | gene rule | PMID
L-Arogenate hydro-lyase | L-Arogenate + H+ => CO2 + H2O + L-phenylalanine | cytosol | 4.2.1.51 | g.1519.peg.1493 | -
Phenylalanine Transaminase | 2-Oxoglutarate + L-phenylalanine <=> L-glutamate + keto-phenylpyruvate | cytosol | 2.6.1.1, 2.6.1.42, 2.6.1.5, 2.6.1.57, 2.6.1.58, 2.6.1.9 | 445336.4.1265.peg | -
indolepyruvate ferredoxin oxidoreductase (phenylpyvurate) | CoA + Oxidized ferredoxin + H+ + keto-phenylpyruvate <=> CO2 + Reduced ferredoxin + phenylacetyl-CoA(4-) | cytosol | 1.2.7.8 | 445336.4.683.peg or 445336.4.684.peg or 445336.4.685.peg or 445336.4.686.peg | -
Trans-Cinnamyl-CoA oxidoreductase, electron bifurcating | Trans-Cinnamyl-CoA + Oxidized ferredoxin + 2 H+ + 2 NADH <=> Reduced ferredoxin + 2 NAD+ + Phenylpropanoyl-CoA | cytosol | - | 445336.4.2316.peg or 445336.4.2317.peg or 445336.4.2318.peg | -
Phenylpropanoyl-CoA:Phenyllactate CoA-transferase | Phenyllactate + Phenylpropanoyl-CoA <=> Phenyllactyl-CoA + Phenylpropanoate | cytosol | - | 445336.4.2322.peg | -
Phenyllactyl-CoA dehydratase | Phenyllactyl-CoA <=> Trans-Cinnamyl-CoA + H2O | cytosol | - | 445336.4.2319.peg or 445336.4.2320.peg | -
Phenyllactyl-CoA synthetase | ATP + CoA + Phenyllactate <=> ADP + phosphate + Phenyllactyl-CoA | cytosol | - | 445336.4.2323.peg | -
phenylacetate-CoA ligase | ATP + CoA + phenylacetate <=> AMP + phenylacetyl-CoA(4-) + Diphosphate | cytosol | 6.2.1.30 | - | -
Phopphate phehylacetyl transferase | phenylacetyl-CoA(4-) + phosphate <=> CoA + Phehylacetyl phosphate | cytosol | - | 445336.4.680.peg | -
Phenylacetate kinase, reversible | ADP + Phehylacetyl phosphate <=> ATP + phenylacetate | cytosol | - | 445336.4.679.peg or 445336.4.681.peg | -
Phenyllactate oxidoreductase | NAD+ + Phenyllactate <=> H+ + NADH + keto-phenylpyruvate | cytosol | 1.1.1.222, 1.1.1.237 | 445336.4.2314.peg | -
L-Phenylalanine Carboxy-Lyase | H+ + L-phenylalanine => CO2 + 2-phenylethanamine | cytosol | 4.1.1.28, 4.1.1.53 | g.1519.peg.3189 | -
3-deoxy-D-arabino-heptulosonate 7-phosphate synthetase | D-Erythrose 4-phosphate + H2O + Phosphoenolpyruvate => 2-Dehydro-3-deoxy-D-arabino-heptonate 7-phosphate + phosphate | cytosol | 4.1.2.15 | g.1519.peg.951 | -
3-dehydroquinate synthase | 2-Dehydro-3-deoxy-D-arabino-heptonate 7-phosphate => 3-Dehydroquinate + phosphate | cytosol | 4.2.3.4 | g.1519.peg.742 or g.1519.peg.1311 | -
3-dehydroquinate dehydratase, irreversible | 3-Dehydroquinate => 3-Dehydroshikimate + H2O | cytosol | 4.2.1.10 | g.1519.peg.2103 | -
shikimate dehydrogenase | 3-Dehydroshikimate + H+ + NADPH <=> NADP+ + Shikimate | cytosol | 1.1.1.25 | g.1519.peg.656 | -
shikimate kinase | ATP + Shikimate => ADP + H+ + Shikimate 5-phosphate | cytosol | 2.7.1.71 | 445336.4.peg.3324 | -
3-phosphoshikimate 1-carboxyvinyltransferase | Phosphoenolpyruvate + Shikimate 5-phosphate <=> 5-O-(1-Carboxyvinyl)-3-phosphoshikimate + phosphate | cytosol | 2.5.1.19 | 445336.4.peg.1163 | -
chorismate synthase | 5-O-(1-Carboxyvinyl)-3-phosphoshikimate => chorismate + phosphate | cytosol | 4.2.3.5 | 445336.4.peg.465 | -
chorismate mutase | chorismate => Prephenate | cytosol | 5.4.99.5 | 445336.4.peg.3606 | -
L-arogenate:2-oxoglutarate aminotransferase | L-Arogenate + Oxaloacetate <=> L-aspartate + Prephenate | cytosol | 2.6.1.57 | 445336.4.peg.111 or 445336.4.peg.1265 or 445336.4.peg.1619 or 445336.4.peg.1682 or 445336.4.peg.2576 or 445336.4.peg.2748 or 445336.4.peg.2829 or 445336.4.peg.3601 or 445336.4.peg.3734 or 445336.4.peg.3736 or 445336.4.peg.530 | -
prephenate dehydratase | H+ + Prephenate => CO2 + H2O + keto-phenylpyruvate | cytosol | 4.2.1.51 | g.1519.peg.1493 | -

Genes: g.1519.peg.1493, 445336.4.peg.3606, 445336.4.peg.465, 445336.4.2316.peg, 445336.4.2317.peg, 445336.4.2318.peg, g.1519.peg.951, g.1519.peg.742, g.1519.peg.1311, g.1519.peg.2103, 445336.4.683.peg, 445336.4.684.peg, 445336.4.685.peg, 445336.4.686.peg, 445336.4.peg.111, 445336.4.peg.1265, 445336.4.peg.1619, 445336.4.peg.1682, 445336.4.peg.2576, 445336.4.peg.2748, 445336.4.peg.2829, 445336.4.peg.3601, 445336.4.peg.3734, 445336.4.peg.3736, 445336.4.peg.530, 445336.4.679.peg, 445336.4.681.peg, 445336.4.1265.peg, g.1519.peg.3189, 445336.4.2319.peg, 445336.4.2320.peg, 445336.4.2323.peg, 445336.4.2314.peg, 445336.4.680.peg, 445336.4.2322.peg, 445336.4.peg.1163, g.1519.peg.656, 445336.4.peg.3324

Subsystem: Phenylalanine metabolism